Fatty acid synthesis in Staphylococcus aureus subsp aureus E1410
Subsystem of AGORA2 Staphylococcus aureus subsp aureus E1410, a genome-scale metabolic model of Staphylococcus aureus subsp aureus E1410, version 2.01. It holds 119 reactions and 9 genes.

- 2-methylpropionyl-ACP,isobutyryl-ACP + H+ + Malonyl-[acyl-carrier protein] => 4-methyl-3-oxo-pentanoyl-ACP + acyl carrier protein + CO2 in the cytosol. 2-methylpropionyl-ACPmalonyl-[acyl-carrier-protein] C-acyltransferase (decarboxylating) (EC 2.3.1.41), encoded by SADG_RS11515 and SADG_RS11510.
- 4-methyl-3-oxo-pentanoyl-ACP + H+ + NADPH <=> 4-methyl-3-hydroxy-pentanoyl-ACP + NADP+ in the cytosol. 4-methyl-3-oxo-pentanoyl-ACPNADP+ oxidoreductase (EC 1.1.1.100), encoded by SADG_RS13020.
- 3-methylbutanoyl-ACP,isovaleryl-ACP + H+ + Malonyl-[acyl-carrier protein] => 5-methyl-3-oxo-hexanoyl-ACP + acyl carrier protein + CO2 in the cytosol. 3-methylbutanoyl-ACPmalonyl-[acyl-carrier-protein] C-acyltransferase (decarboxylating) (EC 2.3.1.41), encoded by SADG_RS11515 and SADG_RS11510.
- 5-methyl-3-oxo-hexanoyl-ACP + H+ + NADPH <=> 5-methyl-3-hydroxy-hexanoyl-ACP + NADP+ in the cytosol. 5-methyl-3-oxo-hexanoyl-ACPNADP+ oxidoreductase (EC 1.1.1.100), encoded by SADG_RS13020.
- 5-methyl-3-hydroxy-hexanoyl-ACP => 5-methyl-trans-hex-2-enoyl-ACP + H2O in the cytosol. 5-methyl-3-hydroxy-hexanoyl-ACP hydro-lyase (EC 4.2.1.59), no gene assigned.
- 5-methyl-trans-hex-2-enoyl-ACP + H+ + NADH => 5-methyl-hexanoyl-ACP + NAD+ in the cytosol. 5-methyl-trans-hex-2-enoyl-ACPNAD+ oxidoreductase (A-specific) (EC 1.3.1.9), encoded by SADG_RS11665.
- 5-methyl-hexanoyl-ACP + H+ + Malonyl-[acyl-carrier protein] => 7-methyl-3-oxo-octanoyl-ACP + acyl carrier protein + CO2 in the cytosol. 5-methyl-hexanoyl-ACPmalonyl-[acyl-carrier-protein] C-acyltransferase (decarboxylating) (EC 2.3.1.41), encoded by SADG_RS11515 and SADG_RS11510.
- 7-methyl-3-oxo-octanoyl-ACP + H+ + NADPH <=> 7-methyl-3-hydroxy-octanoyl-ACP + NADP+ in the cytosol. 7-methyl-3-oxo-octanoyl-ACPNADP+ oxidoreductase (EC 1.1.1.100), encoded by SADG_RS13020.
- 7-methyl-3-hydroxy-octanoyl-ACP => 7-methyl-trans-oct-2-enoyl-ACP + H2O in the cytosol. 7-methyl-3-hydroxy-octanoyl-ACP hydro-lyase (EC 4.2.1.59), no gene assigned.
- 7-methyl-trans-oct-2-enoyl-ACP + H+ + NADH => 7-methyl-octanoyl-ACP + NAD+ in the cytosol. 7-methyl-trans-oct-2-enoyl-ACPNAD+ oxidoreductase (A-specific) (EC 1.3.1.9), encoded by SADG_RS11665.
- 7-methyl-octanoyl-ACP + H+ + Malonyl-[acyl-carrier protein] => 9-methyl-3-oxo-decanoyl-ACP + acyl carrier protein + CO2 in the cytosol. 7-methyl-octanoyl-ACPmalonyl-[acyl-carrier-protein] C-acyltransferase (decarboxylating) (EC 2.3.1.41), encoded by SADG_RS11510 and SADG_RS11515.
- 9-methyl-3-oxo-decanoyl-ACP + H+ + NADPH <=> 9-methyl-3-hydroxy-decanoyl-ACP + NADP+ in the cytosol. 9-methyl-3-oxo-decanoyl-ACPNADP+ oxidoreductase (EC 1.1.1.100), encoded by SADG_RS13020.
- 9-methyl-3-hydroxy-decanoyl-ACP => 9-methyl-trans-dec-2-enoyl-ACP + H2O in the cytosol. 9-methyl-3-hydroxy-decanoyl-ACP hydro-lyase (EC 4.2.1.59), no gene assigned.
- 9-methyl-trans-dec-2-enoyl-ACP + H+ + NADH => 9-methyl-decanoyl-ACP + NAD+ in the cytosol. 9-methyl-trans-dec-2-enoyl-ACPNAD+ oxidoreductase (A-specific) (EC 1.3.1.9), encoded by SADG_RS11665.
- 9-methyl-decanoyl-ACP + H+ + Malonyl-[acyl-carrier protein] => 11-methyl-3-oxo-dodecanoyl-ACP + acyl carrier protein + CO2 in the cytosol. 9-methyl-decanoyl-ACPmalonyl-[acyl-carrier-protein] C-acyltransferase (decarboxylating) (EC 2.3.1.41), encoded by SADG_RS11510 and SADG_RS11515.
- 11-methyl-3-oxo-dodecanoyl-ACP + H+ + NADPH <=> 11-methyl-3-hydroxy-dodecanoyl-ACP + NADP+ in the cytosol. 11-methyl-3-oxo-dodecanoyl-ACPNADP+ oxidoreductase (EC 1.1.1.100), encoded by SADG_RS13020.
- 11-methyl-3-hydroxy-dodecanoyl-ACP => 11-methyl-trans-dodec-2-enoyl-ACP + H2O in the cytosol. 11-methyl-3-hydroxy-dodecanoyl-ACP hydro-lyase (EC 4.2.1.59), no gene assigned.
- 11-methyl-trans-dodec-2-enoyl-ACP + H+ + NADH => 11-methyl-dodecanoyl-ACP + NAD+ in the cytosol. 11-methyl-trans-dodec-2-enoyl-ACPNAD+ oxidoreductase (A-specific) (EC 1.3.1.9), encoded by SADG_RS11665.
- 11-methyl-dodecanoyl-ACP + H+ + Malonyl-[acyl-carrier protein] => 13-methyl-3-oxo-tetra-decanoyl-ACP + acyl carrier protein + CO2 in the cytosol. 11-methyl-dodecanoyl-ACPmalonyl-[acyl-carrier-protein] C-acyltransferase (decarboxylating) (EC 2.3.1.41), encoded by SADG_RS11515 and SADG_RS11510.
- 13-methyl-3-oxo-tetra-decanoyl-ACP + H+ + NADPH <=> 13-methyl-3-hydroxy-tetra-decanoyl-ACP + NADP+ in the cytosol. 13-methyl-3-oxo-tetra-decanoyl-ACPNADP+ oxidoreductase (EC 1.1.1.100), encoded by SADG_RS13020.
- 13-methyl-3-hydroxy-tetra-decanoyl-ACP => 13-methyl-trans-tetra-dec-2-enoyl-ACP + H2O in the cytosol. 13-methyl-3-hydroxy-tetra-decanoyl-ACP hydro-lyase (EC 4.2.1.59), no gene assigned.
- 13-methyl-trans-tetra-dec-2-enoyl-ACP + H+ + NADH => 13-methyl-tetra-decanoyl-ACP + NAD+ in the cytosol. 13-methyl-trans-tetra-dec-2-enoyl-ACPNAD+ oxidoreductase (A-specific) (EC 1.3.1.9), encoded by SADG_RS11665.
- 13-methyl-tetra-decanoyl-ACP + H+ + Malonyl-[acyl-carrier protein] => 15-methyl-3-oxo-hexa-decanoyl-ACP + acyl carrier protein + CO2 in the cytosol. 13-methyl-tetra-decanoyl-ACPmalonyl-[acyl-carrier-protein] C-acyltransferase (decarboxylating) (EC 2.3.1.41), encoded by SADG_RS11510 and SADG_RS11515.
- 15-methyl-3-oxo-hexa-decanoyl-ACP + H+ + NADPH <=> 15-methyl-3-hydroxy-hexa-decanoyl-ACP + NADP+ in the cytosol. 15-methyl-3-oxo-hexa-decanoyl-ACPNADP+ oxidoreductase (EC 1.1.1.100), encoded by SADG_RS13020.
- 15-methyl-3-hydroxy-hexa-decanoyl-ACP => 15-methyl-trans-hexa-dec-2-enoyl-ACP + H2O in the cytosol. 15-methyl-3-hydroxy-hexa-decanoyl-ACP hydro-lyase (EC 4.2.1.59), no gene assigned.
- 15-methyl-trans-hexa-dec-2-enoyl-ACP + H+ + NADH => 15-methyl-hexa-decanoyl-ACP + NAD+ in the cytosol. 15-methyl-trans-hexa-dec-2-enoyl-ACPNAD+ oxidoreductase (A-specific) (EC 1.3.1.9), encoded by SADG_RS11665.
- 2-methylbutanoyl-ACP,2-methylbutyryl-ACP + H+ + Malonyl-[acyl-carrier protein] => 4-methyl-3-oxo-hexanoyl-ACP + acyl carrier protein + CO2 in the cytosol. 4-methyl-3-oxo-hexanoyl-ACPmalonyl-[acyl-carrier-protein] C-acyltransferase (decarboxylating) (EC 2.3.1.41), encoded by SADG_RS11515 and SADG_RS11510.
- 4-methyl-3-oxo-hexanoyl-ACP + H+ + NADPH <=> 4-methyl-3-hydroxy-hexanoyl-ACP + NADP+ in the cytosol. 4-methyl-3-oxo-hexanoyl-ACPNADP+ oxidoreductase (EC 1.1.1.100), encoded by SADG_RS13020.
- 4-methyl-3-hydroxy-hexanoyl-ACP => 4-methyl-trans-hex-2-enoyl-ACP + H2O in the cytosol. 4-methyl-3-hydroxy-hexanoyl-ACP hydro-lyase (EC 4.2.1.59), no gene assigned.
- 4-methyl-trans-hex-2-enoyl-ACP + H+ + NADH => 4-methyl-hexanoyl-ACP + NAD+ in the cytosol. 4-methyl-trans-hex-2-enoyl-ACPNAD+ oxidoreductase (A-specific) (EC 1.3.1.9), encoded by SADG_RS11665.
- 4-methyl-hexanoyl-ACP + H+ + Malonyl-[acyl-carrier protein] => 6-methyl-3-oxo-octanoyl-ACP + acyl carrier protein + CO2 in the cytosol. 4-methyl-hexanoyl-ACPmalonyl-[acyl-carrier-protein] C-acyltransferase (decarboxylating) (EC 2.3.1.41), encoded by SADG_RS11510 and SADG_RS11515.
- 6-methyl-3-oxo-octanoyl-ACP + H+ + NADPH <=> 6-methyl-3-hydroxy-octanoyl-ACP + NADP+ in the cytosol. 6-methyl-3-oxo-octanoyl-ACPNADP+ oxidoreductase (EC 1.1.1.100), encoded by SADG_RS13020.
- 6-methyl-3-hydroxy-octanoyl-ACP => 6-methyl-trans-oct-2-enoyl-ACP + H2O in the cytosol. 6-methyl-3-hydroxy-octanoyl-ACP hydro-lyase (EC 4.2.1.59), no gene assigned.
- 6-methyl-trans-oct-2-enoyl-ACP + H+ + NADH => 6-methyl-octanoyl-ACP + NAD+ in the cytosol. 6-methyl-trans-oct-2-enoyl-ACPNAD+ oxidoreductase (A-specific) (EC 1.3.1.9), encoded by SADG_RS11665.
- 6-methyl-octanoyl-ACP + H+ + Malonyl-[acyl-carrier protein] => 8-methyl-3-oxo-decanoyl-ACP + acyl carrier protein + CO2 in the cytosol. 6-methyl-octanoyl-ACPmalonyl-[acyl-carrier-protein] C-acyltransferase (decarboxylating) (EC 2.3.1.41), encoded by SADG_RS11510 and SADG_RS11515.
- 8-methyl-3-oxo-decanoyl-ACP + H+ + NADPH <=> 8-methyl-3-hydroxy-decanoyl-ACP + NADP+ in the cytosol. 8-methyl-3-oxo-decanoyl-ACPNADP+ oxidoreductase (EC 1.1.1.100), encoded by SADG_RS13020.
- 8-methyl-3-hydroxy-decanoyl-ACP => 8-methyl-trans-dec-2-enoyl-ACP + H2O in the cytosol. 8-methyl-3-hydroxy-decanoyl-ACP hydro-lyase (EC 4.2.1.59), no gene assigned.
- 8-methyl-trans-dec-2-enoyl-ACP + H+ + NADH => 8-methyl-decanoyl-ACP + NAD+ in the cytosol. 8-methyl-trans-dec-2-enoyl-ACPNAD+ oxidoreductase (A-specific) (EC 1.3.1.9), encoded by SADG_RS11665.
- 8-methyl-decanoyl-ACP + H+ + Malonyl-[acyl-carrier protein] => 10-methyl-3-oxo-dodecanoyl-ACP + acyl carrier protein + CO2 in the cytosol. 8-methyl-decanoyl-ACPmalonyl-[acyl-carrier-protein] C-acyltransferase (decarboxylating) (EC 2.3.1.41), encoded by SADG_RS11510 and SADG_RS11515.
- 10-methyl-3-oxo-dodecanoyl-ACP + H+ + NADPH <=> 10-methyl-3-hydroxy-dodecanoyl-ACP + NADP+ in the cytosol. 10-methyl-3-oxo-dodecanoyl-ACPNADP+ oxidoreductase (EC 1.1.1.100), encoded by SADG_RS13020.
- 10-methyl-3-hydroxy-dodecanoyl-ACP => 10-methyl-trans-dodec-2-enoyl-ACP + H2O in the cytosol. 10-methyl-3-hydroxy-dodecanoyl-ACP hydro-lyase (EC 4.2.1.59), no gene assigned.
- 10-methyl-trans-dodec-2-enoyl-ACP + H+ + NADH => 10-methyl-dodecanoyl-ACP + NAD+ in the cytosol. 10-methyl-trans-dodec-2-enoyl-ACPNAD+ oxidoreductase (A-specific) (EC 1.3.1.9), encoded by SADG_RS11665.
- 10-methyl-dodecanoyl-ACP + H+ + Malonyl-[acyl-carrier protein] => 12-methyl-3-oxo-tetra-decanoyl-ACP + acyl carrier protein + CO2 in the cytosol. 10-methyl-dodecanoyl-ACPmalonyl-[acyl-carrier-protein] C-acyltransferase (decarboxylating) (EC 2.3.1.41), encoded by SADG_RS11515 and SADG_RS11510.
- 12-methyl-3-oxo-tetra-decanoyl-ACP + H+ + NADPH <=> 12-methyl-3-hydroxy-tetra-decanoyl-ACP + NADP+ in the cytosol. 12-methyl-3-oxo-tetra-decanoyl-ACPNADP+ oxidoreductase (EC 1.1.1.100), encoded by SADG_RS13020.
- 12-methyl-3-hydroxy-tetra-decanoyl-ACP => 12-methyl-trans-tetra-dec-2-enoyl-ACP + H2O in the cytosol. 12-methyl-3-hydroxy-tetra-decanoyl-ACP hydro-lyase (EC 4.2.1.59), no gene assigned.
- 12-methyl-trans-tetra-dec-2-enoyl-ACP + H+ + NADH => 12-methyl-tetra-decanoyl-ACP + NAD+ in the cytosol. 12-methyl-trans-tetra-dec-2-enoyl-ACPNAD+ oxidoreductase (A-specific) (EC 1.3.1.9), encoded by SADG_RS11665.
- 12-methyl-tetra-decanoyl-ACP + H+ + Malonyl-[acyl-carrier protein] => 14-methyl-3-oxo-hexa-decanoyl-ACP + acyl carrier protein + CO2 in the cytosol. 12-methyl-tetra-decanoyl-ACPmalonyl-[acyl-carrier-protein] C-acyltransferase (decarboxylating) (EC 2.3.1.41), encoded by SADG_RS11510 and SADG_RS11515.
- 14-methyl-3-oxo-hexa-decanoyl-ACP + H+ + NADPH <=> 14-methyl-3-hydroxy-hexa-decanoyl-ACP + NADP+ in the cytosol. 14-methyl-3-oxo-hexa-decanoyl-ACPNADP+ oxidoreductase (EC 1.1.1.100), encoded by SADG_RS13020.
- 14-methyl-3-hydroxy-hexa-decanoyl-ACP => 14-methyl-trans-hexa-dec-2-enoyl-ACP + H2O in the cytosol. 14-methyl-3-hydroxy-hexa-decanoyl-ACP hydro-lyase (EC 4.2.1.59), no gene assigned.
- 14-methyl-trans-hexa-dec-2-enoyl-ACP + H+ + NADH => 14-methyl-hexa-decanoyl-ACP + NAD+ in the cytosol. 14-methyl-trans-hexa-dec-2-enoyl-ACPNAD+ oxidoreductase (A-specific) (EC 1.3.1.9), encoded by SADG_RS11665.
- 10-methyl-trans-undec-2-enoyl-ACP + H+ + NADH => 10-methyl-undecanoyl-ACP + NAD+ in the cytosol. 10-methyl-trans-undec-2-enoyl-ACPNAD+ oxidoreductase (A-specific) (EC 1.3.1.9), encoded by SADG_RS11665.
- 10-methyl-undecanoyl-ACP + H+ + Malonyl-[acyl-carrier protein] => 12-methyl-3-oxo-tridecanoyl-ACP + acyl carrier protein + CO2 in the cytosol. 10-methyl-undecanoyl-ACPmalonyl-[acyl-carrier-protein] C-acyltransferase (decarboxylating) (EC 2.3.1.41), encoded by SADG_RS11510 and SADG_RS11515.
- 12-methyl-3-oxo-tridecanoyl-ACP + H+ + NADPH <=> 12-methyl-3-hydroxy-tridecanoyl-ACP + NADP+ in the cytosol. 12-methyl-3-oxo-tridecanoyl-ACPNADP+ oxidoreductase (EC 1.1.1.100), encoded by SADG_RS13020.
- 12-methyl-trans-tridec-2-enoyl-ACP + H+ + NADH => 12-methyl-tridecanoyl-ACP + NAD+ in the cytosol. 12-methyl-trans-tridec-2-enoyl-ACPNAD+ oxidoreductase (A-specific) (EC 1.3.1.9), encoded by SADG_RS11665.
- 12-methyl-tridecanoyl-ACP + H+ + Malonyl-[acyl-carrier protein] => 14-methyl-3-oxo-pentadecanoyl-ACP + acyl carrier protein + CO2 in the cytosol. 12-methyl-tridecanoyl-ACPmalonyl-[acyl-carrier-protein] C-acyltransferase (decarboxylating) (EC 2.3.1.41), encoded by SADG_RS11510 and SADG_RS11515.
- 14-methyl-3-oxo-pentadecanoyl-ACP + H+ + NADPH <=> 14-methyl-3-hydroxy-pentadecanoyl-ACP + NADP+ in the cytosol. 14-methyl-3-oxo-pentadecanoyl-ACPNADP+ oxidoreductase (EC 1.1.1.100), encoded by SADG_RS13020.
- 14-methyl-trans-pentadec-2-enoyl-ACP + H+ + NADH => 14-methyl-pentadecanoyl-ACP + NAD+ in the cytosol. 14-methyl-trans-pentadec-2-enoyl-ACPNAD+ oxidoreductase (A-specific) (EC 1.3.1.9), encoded by SADG_RS11665.
- 4-methyl-trans-pent-2-enoyl-ACP + H+ + NADH => 4-methyl-pentanoyl-ACP + NAD+ in the cytosol. 4-methyl-trans-pent-2-enoyl-ACPNAD+ oxidoreductase (A-specific) (EC 1.3.1.9), encoded by SADG_RS11665.
- 4-methyl-pentanoyl-ACP + H+ + Malonyl-[acyl-carrier protein] => 6-methyl-3-oxo-heptanoyl-ACP + acyl carrier protein + CO2 in the cytosol. 4-methyl-pentanoyl-ACPmalonyl-[acyl-carrier-protein] C-acyltransferase (decarboxylating) (EC 2.3.1.41), encoded by SADG_RS11515 and SADG_RS11510.
- 6-methyl-3-oxo-heptanoyl-ACP + H+ + NADPH <=> 6-methyl-3-hydroxy-heptanoyl-ACP + NADP+ in the cytosol. 6-methyl-3-oxo-heptanoyl-ACPNADP+ oxidoreductase (EC 1.1.1.100), encoded by SADG_RS13020.
- 6-methyl-trans-hept-2-enoyl-ACP + H+ + NADH => 6-methyl-heptanoyl-ACP + NAD+ in the cytosol. 6-methyl-trans-hept-2-enoyl-ACPNAD+ oxidoreductase (A-specific) (EC 1.3.1.9), encoded by SADG_RS11665.
- 6-methyl-heptanoyl-ACP + H+ + Malonyl-[acyl-carrier protein] => 8-methyl-3-oxo-nonanoyl-ACP + acyl carrier protein + CO2 in the cytosol. 6-methyl-heptanoyl-ACPmalonyl-[acyl-carrier-protein] C-acyltransferase (decarboxylating) (EC 2.3.1.41), encoded by SADG_RS11510 and SADG_RS11515.
- 8-methyl-3-oxo-nonanoyl-ACP + H+ + NADPH <=> 8-methyl-3-hydroxy-nonanoyl-ACP + NADP+ in the cytosol. 8-methyl-3-oxo-nonanoyl-ACPNADP+ oxidoreductase (EC 1.1.1.100), encoded by SADG_RS13020.
- 8-methyl-trans-non-2-enoyl-ACP + H+ + NADH => 8-methyl-nonanoyl-ACP + NAD+ in the cytosol. 8-methyl-trans-non-2-enoyl-ACPNAD+ oxidoreductase (A-specific) (EC 1.3.1.9), encoded by SADG_RS11665.
- 8-methyl-nonanoyl-ACP + H+ + Malonyl-[acyl-carrier protein] => 10-methyl-3-oxo-undecanoyl-ACP + acyl carrier protein + CO2 in the cytosol. 8-methyl-nonanoyl-ACPmalonyl-[acyl-carrier-protein] C-acyltransferase (decarboxylating) (EC 2.3.1.41), encoded by SADG_RS11515 and SADG_RS11510.
- 10-methyl-3-oxo-undecanoyl-ACP + H+ + NADPH <=> 10-methyl-3-hydroxy-undecanoyl-ACP + NADP+ in the cytosol. 10-methyl-3-oxo-undecanoyl-ACPNADP+ oxidoreductase (EC 1.1.1.100), encoded by SADG_RS13020.
- 2-methylcrotonoyl-CoA(4-) + H2O <=> (2S,3S)-3-hydroxy-2-methylbutanoyl-CoA(4-) in the cytosol. 2-Methylprop-2-enoyl-CoA (2-Methylbut-2-enoyl-CoA) (EC 4.2.1.17), encoded by SADG_RS08005.
- (2S,3S)-3-hydroxy-2-methylbutanoyl-CoA(4-) + NAD+ <=> 2-methylacetoacetyl-CoA(4-) + H+ + NADH in the cytosol. 3-hydroxyacyl-CoA dehydrogenase (2-Methylacetoacetyl-CoA) (EC 1.1.1.35), encoded by (SADG_RS05425 or SADG_RS08005) and SADG_RS08005.
- ATP + CoA + tetradecanoate (n-C14:0) => AMP + Diphosphate + Tetradecanoyl-CoA (n-C14:0CoA) in the cytosol. Fatty-Acid- Coenzyme A Ligase (Tetradecanoate) (EC 6.2.1.3), encoded by SADG_RS09845 or SADG_RS07795 or SADG_RS08015.
- ATP + CoA + Hexadecanoate (n-C16:0) => AMP + Palmitoyl-CoA (n-C16:0CoA) + Diphosphate in the cytosol. C160 Fatty Acid Activation (EC 6.2.1.3), encoded by SADG_RS09845 or SADG_RS08015 or SADG_RS07795.
- ATP + CoA + Hexadecenoate (n-C16:1) <=> AMP + Hexadecenoyl-CoA (n-C16:1CoA) + Diphosphate in the cytosol. Fatty-Acid- Coenzyme A Ligase (Hexadecenoate), encoded by SADG_RS09845 or SADG_RS08015 or SADG_RS07795.
- ATP + CoA + octadecanoate (n-C18:0) => AMP + Diphosphate + Stearoyl-CoA (n-C18:0CoA) in the cytosol. C180 Fatty Acid Activation (EC 6.2.1.3), encoded by SADG_RS07795 or SADG_RS08015 or SADG_RS09845.
- ATP + CoA + octadecenoate (n-C18:1) => AMP + Octadecenoyl-CoA (n-C18:1CoA) + Diphosphate in the cytosol. C181 Fatty Acid Activation (EC 6.2.1.3), encoded by SADG_RS09845 or SADG_RS07795 or SADG_RS08015.
- ATP + CoA + Fatty acid (Anteiso-C15:0) <=> fa4coa,Anteiso-C15:0 CoA Anteisopentadecanoyl-CoA + AMP + Diphosphate in the cytosol. fatty-acid--CoA ligase (ANTEISO15) (EC 6.2.1.3), encoded by SADG_RS09845 or SADG_RS07795 or SADG_RS08015.
- ATP + CoA + Fatty acid (Anteiso-C17:0) <=> fa12coa,Anteiso-C17:0 CoA Anteisoheptadecanoyl-CoA + AMP + Diphosphate in the cytosol. fatty-acid--CoA ligase (ANTEISO17) (EC 6.2.1.3), encoded by SADG_RS09845 or SADG_RS08015 or SADG_RS07795.
- ATP + CoA + Fatty acid (Iso-C14:0) <=> AMP + fa1coa,Iso-C14:0 CoA Isotetradecanoyl-CoA + Diphosphate in the cytosol. fatty-acid--CoA ligase (ISO14) (EC 6.2.1.3), encoded by SADG_RS08015 or SADG_RS07795 or SADG_RS09845.
- ATP + CoA + Fatty acid (Iso-C15:0) <=> AMP + fa3coa,Iso-C15:0 CoA Isopentadecanoyl-CoA + Diphosphate in the cytosol. fatty-acid--CoA ligase (ISO15) (EC 6.2.1.3), encoded by SADG_RS09845 or SADG_RS07795 or SADG_RS08015.
- ATP + CoA + Fatty acid (iso-C16:0) <=> AMP + fa6coa,Iso-C16:0 CoA Isohexadecanoyl-CoA + Diphosphate in the cytosol. fatty-acid--CoA ligase (ISO16) (EC 6.2.1.3), encoded by SADG_RS08015 or SADG_RS07795 or SADG_RS09845.
- ATP + CoA + Fatty acid (Iso-C17:0) <=> AMP + fa11coa, Iso-C17:0 CoA Isoheptadecanoyl-CoA + Diphosphate in the cytosol. fatty-acid--CoA ligase (ISO17) (EC 6.2.1.3), encoded by SADG_RS09845 or SADG_RS08015 or SADG_RS07795.
- Acetoacetyl-CoA + H+ + NADH <=> (S)-3-hydroxybutanoyl-CoA(4-) + NAD+ in the cytosol. 3-hydroxyacyl-CoA dehydrogenase (acetoacetyl-CoA) (EC 1.1.1.35), encoded by (SADG_RS05425 or SADG_RS08005) and SADG_RS08005.
- 3-Oxohexanoyl-CoA + H+ + NADH <=> (S)-3-Hydroxyhexanoyl-CoA + NAD+ in the cytosol. 3-hydroxyacyl-CoA dehydrogenase (3-oxohexanoyl-CoA) (EC 1.1.1.35), encoded by SADG_RS08005 and (SADG_RS08005 or SADG_RS05425).
- 3-Oxooctanoyl-CoA + H+ + NADH <=> (S)-3-Hydroxyoctanoyl-CoA + NAD+ in the cytosol. 3-hydroxyacyl-CoA dehydrogenase (3-oxooctanoyl-CoA) (EC 1.1.1.35), encoded by SADG_RS08005 and (SADG_RS08005 or SADG_RS05425).
- 3-Oxodecanoyl-CoA + H+ + NADH <=> (S)-3-Hydroxydecanoyl-CoA + NAD+ in the cytosol. 3-hydroxyacyl-CoA dehydrogenase (3-oxodecanoyl-CoA) (EC 1.1.1.35), encoded by SADG_RS08005 and (SADG_RS08005 or SADG_RS05425).
- 3-Oxododecanoyl-CoA + H+ + NADH <=> (S)-3-Hydroxydodecanoyl-CoA + NAD+ in the cytosol. 3-hydroxyacyl-CoA dehydrogenase (3-oxododecanoyl-CoA) (EC 1.1.1.35), encoded by (SADG_RS08005 or SADG_RS05425) and SADG_RS08005.
- 3-Oxotetradecanoyl-CoA + H+ + NADH <=> (S)-3-Hydroxytetradecanoyl-CoA + NAD+ in the cytosol. 3-hydroxyacyl-CoA dehydrogenase (3-oxotetradecanoyl-CoA) (EC 1.1.1.35), encoded by (SADG_RS08005 or SADG_RS05425) and SADG_RS08005.
- 3-oxopalmitoyl-CoA(4-) + H+ + NADH <=> (S)-3-Hydroxyhexadecanoyl-CoA + NAD+ in the cytosol. 3-hydroxyacyl-CoA dehydrogenase (3-oxohexadecanoyl-CoA) (EC 1.1.1.35), encoded by SADG_RS08005 and (SADG_RS08005 or SADG_RS05425).
- (3S)-3-Hydroxyadipyl-CoA + NAD+ => H+ + NADH + 3-Oxoadipyl-CoA in the cytosol. 3-hydroxyadipyl-CoA dehydrogenase (NADH) (EC 1.1.1.35), encoded by (SADG_RS08005 or SADG_RS05425) and SADG_RS08005.
- Acetyl-ACP + H+ + Malonyl-[acyl-carrier protein] => acyl carrier protein + Acetoacetyl-ACP + CO2 in the cytosol. beta-ketoacyl-ACP synthase (EC 2.3.1.41), encoded by SADG_RS11510 and SADG_RS11515.
- Acetoacetyl-ACP + H+ + NADPH <=> (3R)-3-Hydroxyacyl-[acyl-carrier protein] + NADP+ in the cytosol. 3-oxoacyl-[acyl-carrier-protein] reductase (n-C4:0) (EC 1.1.1.100), encoded by SADG_RS13020.
- (3R)-3-Hydroxyacyl-[acyl-carrier protein] => But-2-enoyl-[acyl-carrier protein] + H2O in the cytosol. 3-hydroxyacyl-[acyl-carrier-protein] dehydratase (n-C4:0) (EC 4.2.1.59), no gene assigned.
- But-2-enoyl-[acyl-carrier protein] + H+ + NADH => Butyryl-ACP (n-C4:0ACP) + NAD+ in the cytosol. enoyl-[acyl-carrier-protein] reductase (NADH) (n-C4:0) (EC 1.3.1.9), encoded by SADG_RS11665.
- Butyryl-ACP (n-C4:0ACP) + H+ + Malonyl-[acyl-carrier protein] => 3-Oxohexanoyl-[acyl-carrier protein] + acyl carrier protein + CO2 in the cytosol. 3-oxoacyl-[acyl-carrier-protein] synthase (n-C6:0) (EC 2.3.1.41), encoded by SADG_RS11515 and SADG_RS11510.
- 3-Oxohexanoyl-[acyl-carrier protein] + H+ + NADPH <=> (R)-3-Hydroxyhexanoyl-[acyl-carrier protein] + NADP+ in the cytosol. 3-oxoacyl-[acyl-carrier-protein] reductase (n-C6:0) (EC 1.1.1.100), encoded by SADG_RS13020.
- (R)-3-Hydroxyhexanoyl-[acyl-carrier protein] => H2O + trans-Hex-2-enoyl-[acyl-carrier protein] in the cytosol. 3-hydroxyacyl-[acyl-carrier-protein] dehydratase (n-C6:0) (EC 4.2.1.59), no gene assigned.
- H+ + NADH + trans-Hex-2-enoyl-[acyl-carrier protein] => Hexanoyl-ACP (n-C6:0ACP) + NAD+ in the cytosol. enoyl-[acyl-carrier-protein] reductase (NADH) (n-C6:0) (EC 1.3.1.9), encoded by SADG_RS11665.
- H+ + Hexanoyl-ACP (n-C6:0ACP) + Malonyl-[acyl-carrier protein] => 3-Oxooctanoyl-[acyl-carrier protein] + acyl carrier protein + CO2 in the cytosol. 3-oxoacyl-[acyl-carrier-protein] synthase (n-C8:0) (EC 2.3.1.41), encoded by SADG_RS11510 and SADG_RS11515.
- 3-Oxooctanoyl-[acyl-carrier protein] + H+ + NADPH <=> (R)-3-Hydroxyoctanoyl-[acyl-carrier protein] + NADP+ in the cytosol. 3-oxoacyl-[acyl-carrier-protein] reductase (n-C8:0) (EC 1.1.1.100), encoded by SADG_RS13020.
- (R)-3-Hydroxyoctanoyl-[acyl-carrier protein] => H2O + trans-Oct-2-enoyl-[acyl-carrier protein] in the cytosol. 3-hydroxyacyl-[acyl-carrier-protein] dehydratase (n-C8:0) (EC 4.2.1.59), no gene assigned.
- H+ + NADH + trans-Oct-2-enoyl-[acyl-carrier protein] => NAD+ + Octanoyl-ACP (n-C8:0ACP) in the cytosol. enoyl-[acyl-carrier-protein] reductase (NADH) (n-C8:0) (EC 1.3.1.9), encoded by SADG_RS11665.
- H+ + Malonyl-[acyl-carrier protein] + Octanoyl-ACP (n-C8:0ACP) => 3-Oxodecanoyl-[acyl-carrier protein] + acyl carrier protein + CO2 in the cytosol. 3-oxoacyl-[acyl-carrier-protein] synthase (n-C10:0) (EC 2.3.1.41), encoded by SADG_RS11510 and SADG_RS11515.
- 3-Oxodecanoyl-[acyl-carrier protein] + H+ + NADPH <=> (R)-3-Hydroxydecanoyl-[acyl-carrier protein] + NADP+ in the cytosol. 3-oxoacyl-[acyl-carrier-protein] reductase (n-C10:0) (EC 1.1.1.100), encoded by SADG_RS13020.
- (R)-3-Hydroxydecanoyl-[acyl-carrier protein] => H2O + trans-Dec-2-enoyl-[acyl-carrier protein] in the cytosol. 3-hydroxyacyl-[acyl-carrier-protein] dehydratase (n-C10:0) (EC 4.2.1.59), no gene assigned.
- H+ + NADH + trans-Dec-2-enoyl-[acyl-carrier protein] => Decanoyl-ACP (n-C10:0ACP) + NAD+ in the cytosol. enoyl-[acyl-carrier-protein] reductase (NADH) (n-C10:0) (EC 1.3.1.9), encoded by SADG_RS11665.
- Decanoyl-ACP (n-C10:0ACP) + H+ + Malonyl-[acyl-carrier protein] => 3-Oxododecanoyl-[acyl-carrier protein] + acyl carrier protein + CO2 in the cytosol. 3-oxoacyl-[acyl-carrier-protein] synthase (n-C12:0) (EC 2.3.1.41), encoded by SADG_RS11510 and SADG_RS11515.
- 3-Oxododecanoyl-[acyl-carrier protein] + H+ + NADPH <=> (R)-3-Hydroxydodecanoyl-[acyl-carrier protein] + NADP+ in the cytosol. 3-oxoacyl-[acyl-carrier-protein] reductase (n-C12:0) (EC 1.1.1.100), encoded by SADG_RS13020.
- (R)-3-Hydroxydodecanoyl-[acyl-carrier protein] => H2O + trans-Dodec-2-enoyl-[acyl-carrier protein] in the cytosol. 3-hydroxyacyl-[acyl-carrier-protein] dehydratase (n-C12:0) (EC 4.2.1.59), no gene assigned.
- H+ + NADH + trans-Dodec-2-enoyl-[acyl-carrier protein] => Dodecanoyl-ACP (n-C12:0ACP) + NAD+ in the cytosol. enoyl-[acyl-carrier-protein] reductase (NADH) (n-C12:0) (EC 1.3.1.9), encoded by SADG_RS11665.
- Dodecanoyl-ACP (n-C12:0ACP) + H+ + Malonyl-[acyl-carrier protein] => 3-Oxotetradecanoyl-[acyl-carrier protein] + acyl carrier protein + CO2 in the cytosol. 3-oxoacyl-[acyl-carrier-protein] synthase (n-C14:0) (EC 2.3.1.41), encoded by SADG_RS11510 and SADG_RS11515.
- 3-Oxotetradecanoyl-[acyl-carrier protein] + H+ + NADPH <=> (R)-3-Hydroxytetradecanoyl-[acyl-carrier protein] + NADP+ in the cytosol. 3-oxoacyl-[acyl-carrier-protein] reductase (n-C14:0) (EC 1.1.1.100), encoded by SADG_RS13020.
- (R)-3-Hydroxytetradecanoyl-[acyl-carrier protein] => H2O + trans-Tetradec-2-enoyl-[acyl-carrier protein] in the cytosol. 3-hydroxyacyl-[acyl-carrier-protein] dehydratase (n-C14:0) (EC 4.2.1.59), no gene assigned.
- H+ + NADH + trans-Tetradec-2-enoyl-[acyl-carrier protein] => Myristoyl-ACP (n-C14:0ACP) + NAD+ in the cytosol. enoyl-[acyl-carrier-protein] reductase (NADH) (n-C14:0) (EC 1.3.1.9), encoded by SADG_RS11665.
- H+ + Malonyl-[acyl-carrier protein] + Myristoyl-ACP (n-C14:0ACP) => 3-Oxohexadecanoyl-[acyl-carrier protein] + acyl carrier protein + CO2 in the cytosol. 3-oxoacyl-[acyl-carrier-protein] synthase (n-C16:0) (EC 2.3.1.41), encoded by SADG_RS11510 and SADG_RS11515.
- 3-Oxohexadecanoyl-[acyl-carrier protein] + H+ + NADPH <=> R-3-hydroxypalmitoyl-[acyl-carrier protein] + NADP+ in the cytosol. 3-oxoacyl-[acyl-carrier-protein] reductase (n-C16:0) (EC 1.1.1.100), encoded by SADG_RS13020.
- R-3-hydroxypalmitoyl-[acyl-carrier protein] => H2O + trans-Hexadec-2-enoyl-[acyl-carrier protein] in the cytosol. 3-hydroxyacyl-[acyl-carrier-protein] dehydratase (n-C16:0) (EC 4.2.1.59), no gene assigned.
- H+ + NADH + trans-Hexadec-2-enoyl-[acyl-carrier protein] => NAD+ + Palmitoyl-ACP (n-C16:0ACP) in the cytosol. enoyl-[acyl-carrier-protein] reductase (NADH) (n-C16:0) (EC 1.3.1.9), encoded by SADG_RS11665.
- H+ + Malonyl-[acyl-carrier protein] + Palmitoyl-ACP (n-C16:0ACP) => 3-Oxooctadecanoyl-[acyl-carrier protein] + acyl carrier protein + CO2 in the cytosol. 3-oxoacyl-[acyl-carrier-protein] synthase (n-C18:0) (EC 2.3.1.41), encoded by SADG_RS11510 and SADG_RS11515.
- 3-Oxooctadecanoyl-[acyl-carrier protein] + H+ + NADPH <=> (R)-3-Hydroxyoctadecanoyl-[acyl-carrier protein] + NADP+ in the cytosol. 3-oxoacyl-[acyl-carrier-protein] reductase (n-C18:0) (EC 1.1.1.100), encoded by SADG_RS13020.
- (R)-3-Hydroxyoctadecanoyl-[acyl-carrier protein] => H2O + trans-octadec-2-enoyl-[acyl-carrier protein] in the cytosol. 3-hydroxyacyl-[acyl-carrier-protein] dehydratase (n-C18:0) (EC 4.2.1.59), no gene assigned.
- H+ + NADH + trans-octadec-2-enoyl-[acyl-carrier protein] => NAD+ + Octadecanoyl-ACP (n-C18:0ACP) in the cytosol. enoyl-[acyl-carrier-protein] reductase (NADH) (n-C18:0) (EC 1.3.1.9), encoded by SADG_RS11665.

Genes: SADG_RS13020, SADG_RS11510, SADG_RS11515, SADG_RS11665, SADG_RS08005, SADG_RS09845, SADG_RS07795, SADG_RS08015, SADG_RS05425